Pathway: Biosynthesis of secondary metabolites - Priestia megaterium QM B1551 (part 1 of 3)
KEGG pathway bmq01110
Organism: Priestia megaterium QM B1551 (Prokaryotes > Bacteria > Bacilli > Priestia)
The steps and any description are KEGG's general ones. This genome's genes are matched to them by orthology.
Class: Pathway map

[Valine/isoleucine biosynthesis, pyruvate => valine / 2-oxobutanoate => isoleucine (module M00019, complete in this genome)]
1) Pyruvate <=> (S)-2-Acetolactate. (S)-2-Acetolactate + CO2 <=> 2 Pyruvate (R00226, EC 2.2.1.6). Catalysed by acetolactate synthase I/II/III large subunit: alsS (BMQ_0789), BMQ_0953, BMQ_1706, ilvB (BMQ_4700); acetolactate synthase I/III small subunit: ilvH (BMQ_4699).
2) (S)-2-Acetolactate <=> 3-Hydroxy-3-methyl-2-oxobutanoic acid (R05071, EC 1.1.1.86). Catalysed by ketol-acid reductoisomerase: ilvC (BMQ_4698).
3) 3-Hydroxy-3-methyl-2-oxobutanoic acid <=> (R)-2,3-Dihydroxy-3-methylbutanoate. (R)-2,3-Dihydroxy-3-methylbutanoate + NADP+ <=> 3-Hydroxy-3-methyl-2-oxobutanoic acid + NADPH + H+ (R04440, EC 1.1.1.86). Catalysed by ketol-acid reductoisomerase: ilvC.
- Alternative to steps 2-3: (S)-2-Acetolactate => (R)-2,3-Dihydroxy-3-methylbutanoate. (R)-2,3-Dihydroxy-3-methylbutanoate + NADP+ <=> (S)-2-Acetolactate + NADPH + H+ (R04439, EC 1.1.1.86). Catalysed by ketol-acid reductoisomerase: ilvC.
4) (R)-2,3-Dihydroxy-3-methylbutanoate <=> 3-Methyl-2-oxobutanoic acid. (R)-2,3-Dihydroxy-3-methylbutanoate <=> 3-Methyl-2-oxobutanoic acid + H2O (R04441, EC 4.2.1.9). Catalysed by dihydroxy-acid dehydratase: ilvD (BMQ_2510).
5) 3-Methyl-2-oxobutanoic acid <=> L-Valine. L-Valine + 2-Oxoglutarate <=> 3-Methyl-2-oxobutanoic acid + L-Glutamate (R01214, EC 2.6.1.42). Catalysed by branched-chain amino acid aminotransferase: ilvK (BMQ_2513).
6) New starting compound: 2-Oxobutanoate <=> (S)-2-Aceto-2-hydroxybutanoate. Pyruvate + 2-Oxobutanoate <=> (S)-2-Aceto-2-hydroxybutanoate + CO2 (R08648, EC 2.2.1.6). Catalysed by acetolactate synthase I/II/III large subunit: alsS, BMQ_0953, BMQ_1706, ilvB; acetolactate synthase I/III small subunit: ilvH.
7) (S)-2-Aceto-2-hydroxybutanoate <=> (R)-3-Hydroxy-3-methyl-2-oxopentanoate (R05069, EC 1.1.1.86). Catalysed by ketol-acid reductoisomerase: ilvC.
8) (R)-3-Hydroxy-3-methyl-2-oxopentanoate <=> (R)-2,3-Dihydroxy-3-methylpentanoate. (R)-2,3-Dihydroxy-3-methylpentanoate + NADP+ <=> (R)-3-Hydroxy-3-methyl-2-oxopentanoate + NADPH + H+ (R05068, EC 1.1.1.86). Catalysed by ketol-acid reductoisomerase: ilvC.
9) (R)-2,3-Dihydroxy-3-methylpentanoate <=> (S)-3-Methyl-2-oxopentanoic acid. (R)-2,3-Dihydroxy-3-methylpentanoate <=> (S)-3-Methyl-2-oxopentanoic acid + H2O (R05070, EC 4.2.1.9). Catalysed by dihydroxy-acid dehydratase: ilvD.
10) (S)-3-Methyl-2-oxopentanoic acid <=> L-Isoleucine. L-Isoleucine + 2-Oxoglutarate <=> (S)-3-Methyl-2-oxopentanoic acid + L-Glutamate (R02199, EC 2.6.1.42). Catalysed by branched-chain amino acid aminotransferase: ilvK.

[Histidine biosynthesis, PRPP => histidine (module M00026, complete in this genome)]
1) 5-Phospho-alpha-D-ribose 1-diphosphate <=> 1-(5-Phospho-D-ribosyl)-ATP. 1-(5-Phospho-D-ribosyl)-ATP + Diphosphate <=> ATP + 5-Phospho-alpha-D-ribose 1-diphosphate (R01071, EC 2.4.2.17). Catalysed by ATP phosphoribosyltransferase: hisG (BMQ_5070); ATP phosphoribosyltransferase regulatory subunit: hisZ (BMQ_5071).
2) 1-(5-Phospho-D-ribosyl)-ATP <=> Phosphoribosyl-AMP. 1-(5-Phospho-D-ribosyl)-ATP + H2O <=> Phosphoribosyl-AMP + Diphosphate (R04035, EC 3.6.1.31). Catalysed by phosphoribosyl-AMP cyclohydrolase / phosphoribosyl-ATP pyrophosphohydrolase: hisIE (BMQ_5064).
3) Phosphoribosyl-AMP <=> 5-(5-Phospho-D-ribosylaminoformimino)-1-(5-phosphoribosyl)-imidazole-4-carboxamide. Phosphoribosyl-AMP + H2O <=> 5-(5-Phospho-D-ribosylaminoformimino)-1-(5-phosphoribosyl)-imidazole-4-carboxamide (R04037, EC 3.5.4.19). Catalysed by phosphoribosyl-AMP cyclohydrolase / phosphoribosyl-ATP pyrophosphohydrolase: hisIE.
4) 5-(5-Phospho-D-ribosylaminoformimino)-1-(5-phosphoribosyl)-imidazole-4-carboxamide <=> N-(5'-Phospho-D-1'-ribulosylformimino)-5-amino-1-(5''-phospho-D-ribosyl)-4-imidazolecarboxamide (R04640, EC 5.3.1.16). Catalysed by phosphoribosylformimino-5-aminoimidazole carboxamide ribotide isomerase: hisA (BMQ_5066).
5) N-(5'-Phospho-D-1'-ribulosylformimino)-5-amino-1-(5''-phospho-D-ribosyl)-4-imidazolecarboxamide <=> D-erythro-1-(Imidazol-4-yl)glycerol 3-phosphate. N-(5'-Phospho-D-1'-ribulosylformimino)-5-amino-1-(5''-phospho-D-ribosyl)-4-imidazolecarboxamide + L-Glutamine <=> D-erythro-1-(Imidazol-4-yl)glycerol 3-phosphate + 1-(5'-Phosphoribosyl)-5-amino-4-imidazolecarboxamide + L-Glutamate (R04558, EC 4.3.2.10). Catalysed by imidazole glycerol-phosphate synthase subunit HisF: hisF (BMQ_5065); imidazole glycerol-phosphate synthase subunit HisH: hisH (BMQ_5067).
6) D-erythro-1-(Imidazol-4-yl)glycerol 3-phosphate <=> 3-(Imidazol-4-yl)-2-oxopropyl phosphate. D-erythro-1-(Imidazol-4-yl)glycerol 3-phosphate <=> 3-(Imidazol-4-yl)-2-oxopropyl phosphate + H2O (R03457, EC 4.2.1.19). Catalysed by imidazoleglycerol-phosphate dehydratase: hisB (BMQ_5068).
7) 3-(Imidazol-4-yl)-2-oxopropyl phosphate <=> L-Histidinol phosphate. L-Histidinol phosphate + 2-Oxoglutarate <=> 3-(Imidazol-4-yl)-2-oxopropyl phosphate + L-Glutamate (R03243, EC 2.6.1.9). Catalysed by histidinol-phosphate aminotransferase: hisC (BMQ_4317).
8) L-Histidinol phosphate <=> L-Histidinol. L-Histidinol phosphate + H2O <=> L-Histidinol + Orthophosphate (R03013, EC 3.1.3.15). Catalysed by histidinol-phosphatase (PHP family): BMQ_1100, BMQ_3366, hisK (BMQ_4806).
9) L-Histidinol <=> L-Histidinal. L-Histidinol + NAD+ <=> L-Histidinal + NADH + H+ (R03012, EC 1.1.1.23). Catalysed by histidinol dehydrogenase: hisD (BMQ_5069).
10) L-Histidinal <=> L-Histidine. L-Histidinal + H2O + NAD+ <=> L-Histidine + NADH + H+ (R01163, EC 1.1.1.23). Catalysed by histidinol dehydrogenase: hisD.

[Riboflavin biosynthesis, plants and bacteria, GTP => riboflavin/FMN/FAD (module M00125, complete in this genome)]
1) GTP <=> 2,5-Diamino-6-(5-phospho-D-ribosylamino)pyrimidin-4(3H)-one. GTP + 4 H2O <=> Formate + 2,5-Diamino-6-(5-phospho-D-ribosylamino)pyrimidin-4(3H)-one + 2 Orthophosphate (R00425, EC 3.5.4.25). Catalysed by GTP cyclohydrolase II: BMQ_1963; 3,4-dihydroxy 2-butanone 4-phosphate synthase / GTP cyclohydrolase II: ribAB (BMQ_1298).
2) 2,5-Diamino-6-(5-phospho-D-ribosylamino)pyrimidin-4(3H)-one <=> 5-Amino-6-(5'-phosphoribosylamino)uracil. 2,5-Diamino-6-(5-phospho-D-ribosylamino)pyrimidin-4(3H)-one + H2O <=> 5-Amino-6-(5'-phosphoribosylamino)uracil + Ammonia (R03459, EC 3.5.4.26). Catalysed by diaminohydroxyphosphoribosylaminopyrimidine deaminase / 5-amino-6-(5-phosphoribosylamino)uracil reductase: ribD (BMQ_1964).
3) 5-Amino-6-(5'-phosphoribosylamino)uracil <=> 5-Amino-6-(5'-phospho-D-ribitylamino)uracil. 5-Amino-6-(5'-phospho-D-ribitylamino)uracil + NADP+ <=> 5-Amino-6-(5'-phosphoribosylamino)uracil + NADPH + H+ (R03458, EC 1.1.1.193). Catalysed by diaminohydroxyphosphoribosylaminopyrimidine deaminase / 5-amino-6-(5-phosphoribosylamino)uracil reductase: ribD.
4) 5-Amino-6-(5'-phospho-D-ribitylamino)uracil <=> 5-Amino-6-(1-D-ribitylamino)uracil. 5-Amino-6-(5'-phospho-D-ribitylamino)uracil + H2O <=> 5-Amino-6-(1-D-ribitylamino)uracil + Orthophosphate (R07280, EC 3.1.3.104). Catalysed by 5-amino-6-(5-phospho-D-ribitylamino)uracil phosphatase: BMQ_0674, BMQ_1974.
5) New starting compound: D-Ribulose 5-phosphate <=> L-3,4-Dihydroxybutan-2-one 4-phosphate. D-Ribulose 5-phosphate <=> L-3,4-Dihydroxybutan-2-one 4-phosphate + Formate (R07281, EC 4.1.99.12). Catalysed by 3,4-dihydroxy 2-butanone 4-phosphate synthase / GTP cyclohydrolase II: ribAB.
6) 5-Amino-6-(1-D-ribitylamino)uracil + L-3,4-Dihydroxybutan-2-one 4-phosphate <=> 6,7-Dimethyl-8-(D-ribityl)lumazine. 5-Amino-6-(1-D-ribitylamino)uracil + L-3,4-Dihydroxybutan-2-one 4-phosphate <=> 6,7-Dimethyl-8-(D-ribityl)lumazine + 2 H2O + Orthophosphate (R04457, EC 2.5.1.78). Catalysed by 6,7-dimethyl-8-ribityllumazine synthase: ribH (BMQ_1299).
7) 6,7-Dimethyl-8-(D-ribityl)lumazine <=> Riboflavin. 2 6,7-Dimethyl-8-(D-ribityl)lumazine <=> Riboflavin + 5-Amino-6-(1-D-ribitylamino)uracil (R00066, EC 2.5.1.9). Catalysed by riboflavin synthase: ribE (BMQ_1297).
8) Riboflavin <=> FMN. ATP + Riboflavin <=> ADP + FMN (R00549, EC 2.7.1.26). Catalysed by riboflavin kinase: BMQ_2068; riboflavin kinase / FMN adenylyltransferase: BMQ_3595, ribC (BMQ_4147).
9) FMN <=> FAD. ATP + FMN <=> Diphosphate + FAD (R00161, EC 2.7.7.2). Catalysed by riboflavin kinase / FMN adenylyltransferase: BMQ_3595, ribC.

[Menaquinone biosynthesis, chorismate (+ polyprenyl-PP) => menaquinol (module M00116, complete in this genome)]
1) Chorismate <=> Isochorismate (R01717, EC 5.4.4.2). Catalysed by menaquinone-specific isochorismate synthase: menF (BMQ_4892).
2) Isochorismate <=> 2-Succinyl-5-enolpyruvyl-6-hydroxy-3-cyclohexene-1-carboxylate. Isochorismate + 2-Oxoglutarate <=> 2-Succinyl-5-enolpyruvyl-6-hydroxy-3-cyclohexene-1-carboxylate + CO2 (R08165, EC 2.2.1.9). Catalysed by 2-succinyl-5-enolpyruvyl-6-hydroxy-3-cyclohexene-1-carboxylate synthase: menD (BMQ_4891).
3) 2-Succinyl-5-enolpyruvyl-6-hydroxy-3-cyclohexene-1-carboxylate <=> (1R,6R)-6-Hydroxy-2-succinylcyclohexa-2,4-diene-1-carboxylate. 2-Succinyl-5-enolpyruvyl-6-hydroxy-3-cyclohexene-1-carboxylate <=> (1R,6R)-6-Hydroxy-2-succinylcyclohexa-2,4-diene-1-carboxylate + Pyruvate (R08166, EC 4.2.99.20). Catalysed by 2-succinyl-6-hydroxy-2,4-cyclohexadiene-1-carboxylate synthase: BMQ_4890.
4) (1R,6R)-6-Hydroxy-2-succinylcyclohexa-2,4-diene-1-carboxylate <=> 2-Succinylbenzoate. 2-Succinylbenzoate + H2O <=> (1R,6R)-6-Hydroxy-2-succinylcyclohexa-2,4-diene-1-carboxylate (R04031, EC 4.2.1.113). Catalysed by o-succinylbenzoate synthase: menC (BMQ_1069), menC (BMQ_4887).
5) 2-Succinylbenzoate <=> 2-Succinylbenzoyl-CoA. ATP + 2-Succinylbenzoate + CoA <=> AMP + Diphosphate + 2-Succinylbenzoyl-CoA (R04030, EC 6.2.1.26). Catalysed by o-succinylbenzoate---CoA ligase: menE (BMQ_4888).
6) 2-Succinylbenzoyl-CoA <=> 1,4-Dihydroxy-2-naphthoyl-CoA. 2-Succinylbenzoyl-CoA <=> 1,4-Dihydroxy-2-naphthoyl-CoA + H2O (R07263, EC 4.1.3.36). Catalysed by naphthoate synthase: menB (BMQ_4889).
7) 1,4-Dihydroxy-2-naphthoyl-CoA <=> 1,4-Dihydroxy-2-naphthoate. 1,4-Dihydroxy-2-naphthoyl-CoA + H2O <=> 1,4-Dihydroxy-2-naphthoate + CoA (R07262, EC 3.1.2.28). Catalysed by 1,4-dihydroxy-2-naphthoyl-CoA hydrolase: BMQ_4956.
8) 1,4-Dihydroxy-2-naphthoate + all-trans-Polyprenyl diphosphate <=> Demethylmenaquinol. all-trans-Polyprenyl diphosphate + 1,4-Dihydroxy-2-naphthoate <=> Demethylmenaquinol + Diphosphate + CO2 (R10757, EC 2.5.1.74). Catalysed by 1,4-dihydroxy-2-naphthoate polyprenyltransferase: menA (BMQ_2263).
9) Demethylmenaquinol <=> Menaquinol. Demethylmenaquinol + S-Adenosyl-L-methionine <=> Menaquinol + S-Adenosyl-L-homocysteine (R09736, EC 2.1.1.163). Catalysed by demethylmenaquinone methyltransferase / 2-methoxy-6-polyprenyl-1,4-benzoquinol methylase: menH (BMQ_4329).

[C5 isoprenoid biosynthesis, non-mevalonate pathway (module M00096, complete in this genome)]
1) D-Glyceraldehyde 3-phosphate + Pyruvate <=> 1-Deoxy-D-xylulose 5-phosphate. Pyruvate + D-Glyceraldehyde 3-phosphate <=> 1-Deoxy-D-xylulose 5-phosphate + CO2 (R05636, EC 2.2.1.7). Catalysed by 1-deoxy-D-xylulose-5-phosphate synthase: dxs (BMQ_4455).
2) 1-Deoxy-D-xylulose 5-phosphate <=> 2-C-Methyl-D-erythritol 4-phosphate. 2-C-Methyl-D-erythritol 4-phosphate + NADP+ <=> 1-Deoxy-D-xylulose 5-phosphate + NADPH + H+ (R05688, EC 1.1.1.267). Catalysed by 1-deoxy-D-xylulose-5-phosphate reductoisomerase: dxr (BMQ_4159), dxr (BMQ_pBM70158).
3) 2-C-Methyl-D-erythritol 4-phosphate <=> 4-(Cytidine 5'-diphospho)-2-C-methyl-D-erythritol. 2-C-Methyl-D-erythritol 4-phosphate + CTP <=> 4-(Cytidine 5'-diphospho)-2-C-methyl-D-erythritol + Diphosphate (R05633, EC 2.7.7.60). Catalysed by 2-C-methyl-D-erythritol 4-phosphate cytidylyltransferase: ispD (BMQ_0111).
4) 4-(Cytidine 5'-diphospho)-2-C-methyl-D-erythritol <=> 2-Phospho-4-(cytidine 5'-diphospho)-2-C-methyl-D-erythritol. 4-(Cytidine 5'-diphospho)-2-C-methyl-D-erythritol + ATP <=> 2-Phospho-4-(cytidine 5'-diphospho)-2-C-methyl-D-erythritol + ADP (R05634, EC 2.7.1.148). Catalysed by 4-diphosphocytidyl-2-C-methyl-D-erythritol kinase: ispE (BMQ_0065).
5) 2-Phospho-4-(cytidine 5'-diphospho)-2-C-methyl-D-erythritol <=> 2-C-Methyl-D-erythritol 2,4-cyclodiphosphate. 2-Phospho-4-(cytidine 5'-diphospho)-2-C-methyl-D-erythritol <=> 2-C-Methyl-D-erythritol 2,4-cyclodiphosphate + CMP (R05637, EC 4.6.1.12). Catalysed by 2-C-methyl-D-erythritol 2,4-cyclodiphosphate synthase: ispF (BMQ_0112).
6) 2-C-Methyl-D-erythritol 2,4-cyclodiphosphate <=> 1-Hydroxy-2-methyl-2-butenyl 4-diphosphate. 2-C-Methyl-D-erythritol 2,4-cyclodiphosphate + 2 Reduced ferredoxin <=> 1-Hydroxy-2-methyl-2-butenyl 4-diphosphate + H2O + 2 Oxidized ferredoxin (R08689, EC 1.17.7.1). Catalysed by (E)-4-hydroxy-3-methylbut-2-enyl-diphosphate synthase: ispG (BMQ_4527). Alternatively: 1-Hydroxy-2-methyl-2-butenyl 4-diphosphate + H2O + Oxidized flavodoxin <=> 2-C-Methyl-D-erythritol 2,4-cyclodiphosphate + Reduced flavodoxin (R10859, EC 1.17.7.3). Catalysed by (E)-4-hydroxy-3-methylbut-2-enyl-diphosphate synthase: ispG.
7) 1-Hydroxy-2-methyl-2-butenyl 4-diphosphate <=> Isopentenyl diphosphate. 1-Hydroxy-2-methyl-2-butenyl 4-diphosphate + 2 Reduced ferredoxin + 2 H+ <=> Isopentenyl diphosphate + 2 Oxidized ferredoxin + H2O (R05884, EC 1.17.7.4). Catalysed by 4-hydroxy-3-methylbut-2-en-1-yl diphosphate reductase: ispH (BMQ_4537).
8) Isopentenyl diphosphate <=> Dimethylallyl diphosphate (R01123, EC 5.3.3.2). Catalysed by isopentenyl-diphosphate Delta-isomerase: fni (BMQ_4343).

[Siroheme biosynthesis, glutamyl-tRNA => siroheme (module M00846, complete in this genome)]
1) L-Glutamyl-tRNA(Glu) <=> (S)-4-Amino-5-oxopentanoate. L-Glutamyl-tRNA(Glu) + NADPH + H+ <=> (S)-4-Amino-5-oxopentanoate + tRNA(Glu) + NADP+ (R04109, EC 1.2.1.70). Catalysed by glutamyl-tRNA reductase: hemA (BMQ_4686).
2) (S)-4-Amino-5-oxopentanoate <=> 5-Aminolevulinate. 5-Aminolevulinate <=> (S)-4-Amino-5-oxopentanoate (R02272, EC 5.4.3.8). Catalysed by glutamate-1-semialdehyde 2,1-aminomutase: gsaB (BMQ_0410), hemL (BMQ_4681).
3) 5-Aminolevulinate <=> Porphobilinogen. 2 5-Aminolevulinate <=> Porphobilinogen + 2 H2O (R00036, EC 4.2.1.24). Catalysed by porphobilinogen synthase: hemB (BMQ_4682).
4) Porphobilinogen <=> Hydroxymethylbilane. 4 Porphobilinogen + H2O <=> Hydroxymethylbilane + 4 Ammonia (R00084, EC 2.5.1.61). Catalysed by hydroxymethylbilane synthase: hemC (BMQ_4684).
5) Hydroxymethylbilane <=> Uroporphyrinogen III. Hydroxymethylbilane <=> Uroporphyrinogen III + H2O (R03165, EC 4.2.1.75). Catalysed by uroporphyrinogen-III synthase: hemD (BMQ_2484), hemD (BMQ_4683).
6) Uroporphyrinogen III <=> Precorrin 2. 2 S-Adenosyl-L-methionine + Uroporphyrinogen III <=> 2 S-Adenosyl-L-homocysteine + Precorrin 2 (R03194, EC 2.1.1.107). Catalysed by uroporphyrin-III C-methyltransferase: nasF (BMQ_1155), cysG (BMQ_2609), sirA (BMQ_4928).
7) Precorrin 2 <=> Sirohydrochlorin. Precorrin 2 + NAD+ <=> Sirohydrochlorin + NADH + H+ (R03947, EC 1.3.1.76). Catalysed by precorrin-2 dehydrogenase: sirC (BMQ_4926).
8) Sirohydrochlorin <=> Siroheme. Siroheme + 2 H+ <=> Fe2+ + Sirohydrochlorin (R02864, EC 4.99.1.4). Catalysed by sirohydrochlorin ferrochelatase: sirB (BMQ_4927).

[Shikimate pathway, phosphoenolpyruvate + erythrose-4P => chorismate (module M00022, complete in this genome)]
1) Phosphoenolpyruvate + D-Erythrose 4-phosphate <=> 2-Dehydro-3-deoxy-D-arabino-heptonate 7-phosphate. Phosphoenolpyruvate + D-Erythrose 4-phosphate + H2O <=> 2-Dehydro-3-deoxy-D-arabino-heptonate 7-phosphate + Orthophosphate (R01826, EC 2.5.1.54). Catalysed by 3-deoxy-7-phosphoheptulonate synthase / chorismate mutase: BMQ_3001, aroA (BMQ_4819).
2) 2-Dehydro-3-deoxy-D-arabino-heptonate 7-phosphate <=> 3-Dehydroquinate. 2-Dehydro-3-deoxy-D-arabino-heptonate 7-phosphate <=> 3-Dehydroquinate + Orthophosphate (R03083, EC 4.2.3.4). Catalysed by 3-dehydroquinate synthase: aroB (BMQ_4324).
3) 3-Dehydroquinate <=> 3-Dehydroshikimate. 3-Dehydroquinate <=> 3-Dehydroshikimate + H2O (R03084, EC 4.2.1.10). Catalysed by 3-dehydroquinate dehydratase I: aroC (BMQ_0954); 3-dehydroquinate dehydratase II: yqhS (BMQ_4474).
4) 3-Dehydroshikimate <=> Shikimate. Shikimate + NADP+ <=> 3-Dehydroshikimate + NADPH + H+ (R02413, EC 1.1.1.25). Catalysed by shikimate dehydrogenase: aroD (BMQ_4584).
5) Shikimate <=> Shikimate 3-phosphate. ATP + Shikimate <=> ADP + Shikimate 3-phosphate (R02412, EC 2.7.1.71). Catalysed by shikimate kinase: aroK (BMQ_0951).
6) Shikimate 3-phosphate <=> 5-O-(1-Carboxyvinyl)-3-phosphoshikimate. Phosphoenolpyruvate + Shikimate 3-phosphate <=> Orthophosphate + 5-O-(1-Carboxyvinyl)-3-phosphoshikimate (R03460, EC 2.5.1.19). Catalysed by 3-phosphoshikimate 1-carboxyvinyltransferase: aroE (BMQ_2998), aroE (BMQ_4315).
7) 5-O-(1-Carboxyvinyl)-3-phosphoshikimate <=> Chorismate. 5-O-(1-Carboxyvinyl)-3-phosphoshikimate <=> Chorismate + Orthophosphate (R01714, EC 4.2.3.5). Catalysed by chorismate synthase: aroF (BMQ_3000), aroF (BMQ_4325).

[Glyoxylate cycle (module M00012, complete in this genome)]
1) Acetyl-CoA + Oxaloacetate <=> Citrate. Citrate + CoA <=> Acetyl-CoA + H2O + Oxaloacetate (R00351, EC 2.3.3.1, 2.3.3.5). Catalysed by citrate synthase: citA (BMQ_3052); 2-methylcitrate synthase: citZ (BMQ_4770).
2) Citrate <=> cis-Aconitate. Citrate <=> cis-Aconitate + H2O (R01325, EC 4.2.1.3). Catalysed by aconitate hydratase A / 2-methylisocitrate dehydratase: acnA (BMQ_2557).
3) cis-Aconitate <=> Isocitrate. Isocitrate <=> cis-Aconitate + H2O (R01900, EC 4.2.1.3). Catalysed by aconitate hydratase A / 2-methylisocitrate dehydratase: acnA.
4) Isocitrate <=> Glyoxylate. Isocitrate <=> Succinate + Glyoxylate (R00479, EC 4.1.3.1). Catalysed by isocitrate/methylisocitrate lyase: aceA (BMQ_0634).
5) Acetyl-CoA + Glyoxylate <=> (S)-Malate. (S)-Malate + CoA <=> Acetyl-CoA + H2O + Glyoxylate (R00472, EC 2.3.3.9). Catalysed by malate synthase: glcB (BMQ_2857).
6) (S)-Malate <=> Oxaloacetate. (S)-Malate + NAD+ <=> Oxaloacetate + NADH + H+ (R00342, EC 1.1.1.37). Catalysed by malate dehydrogenase: mdh (BMQ_3673), mdh (BMQ_4768).

[Threonine biosynthesis, aspartate => homoserine => threonine (module M00018, complete in this genome)]
1) L-Aspartate <=> 4-Phospho-L-aspartate. ATP + L-Aspartate <=> ADP + 4-Phospho-L-aspartate (R00480, EC 2.7.2.4). Catalysed by aspartate kinase: yclM (BMQ_2133), dapG (BMQ_4138), lysC (BMQ_4727).
2) 4-Phospho-L-aspartate <=> L-Aspartate 4-semialdehyde. L-Aspartate 4-semialdehyde + Orthophosphate + NADP+ <=> 4-Phospho-L-aspartate + NADPH + H+ (R02291, EC 1.2.1.11). Catalysed by aspartate-semialdehyde dehydrogenase: asd (BMQ_4139).
3) L-Aspartate 4-semialdehyde <=> L-Homoserine. L-Homoserine + NAD+ <=> L-Aspartate 4-semialdehyde + NADH + H+ (R01773, EC 1.1.1.3). Catalysed by homoserine dehydrogenase: hom (BMQ_4976). Alternatively: L-Homoserine + NADP+ <=> L-Aspartate 4-semialdehyde + NADPH + H+ (R01775, EC 1.1.1.3). Catalysed by homoserine dehydrogenase: hom.
4) L-Homoserine <=> O-Phospho-L-homoserine. ATP + L-Homoserine <=> ADP + O-Phospho-L-homoserine (R01771, EC 2.7.1.39). Catalysed by homoserine kinase: thrB (BMQ_4974).
5) O-Phospho-L-homoserine <=> L-Threonine. O-Phospho-L-homoserine + H2O <=> L-Threonine + Orthophosphate (R01466, EC 4.2.3.1). Catalysed by threonine synthase: thrC (BMQ_3409), thrC (BMQ_4975), thrC (BMQ_pBM70033).

[Pantothenate biosynthesis, valine/L-aspartate => pantothenate (module M00119, complete in this genome)]
1) L-Valine <=> 3-Methyl-2-oxobutanoic acid. Reaction R01214 (ilvK), as in step 5 of module M00019.
2) 3-Methyl-2-oxobutanoic acid <=> 2-Dehydropantoate. 5,10-Methylenetetrahydrofolate + 3-Methyl-2-oxobutanoic acid + H2O <=> Tetrahydrofolate + 2-Dehydropantoate (R01226, EC 2.1.2.11). Catalysed by 3-methyl-2-oxobutanoate hydroxymethyltransferase: panB (BMQ_1390).
3) 2-Dehydropantoate <=> (R)-Pantoate. (R)-Pantoate + NADP+ <=> 2-Dehydropantoate + NADPH + H+ (R02472, EC 1.1.1.169). Catalysed by 2-dehydropantoate 2-reductase: panE (BMQ_2006), panE (BMQ_4286).
4) New starting compound: L-Aspartate <=> beta-Alanine. L-Aspartate <=> beta-Alanine + CO2 (R00489, EC 4.1.1.11, 4.1.1.15). Catalysed by aspartate 1-decarboxylase: panD (BMQ_1392); glutamate decarboxylase: BMQ_2467.
5) (R)-Pantoate + beta-Alanine <=> Pantothenate. ATP + (R)-Pantoate + beta-Alanine <=> AMP + Diphosphate + Pantothenate (R02473, EC 6.3.2.1). Catalysed by pantoate--beta-alanine ligase: panC (BMQ_1391).

[Leucine biosynthesis, 2-oxoisovalerate => 2-oxoisocaproate (module M00432, complete in this genome)]
1) 3-Methyl-2-oxobutanoic acid + Acetyl-CoA <=> alpha-Isopropylmalate. alpha-Isopropylmalate + CoA <=> Acetyl-CoA + 3-Methyl-2-oxobutanoic acid + H2O (R01213, EC 2.3.3.13). Catalysed by 2-isopropylmalate synthase: leuA (BMQ_4697).
2) alpha-Isopropylmalate <=> (2R,3S)-3-Isopropylmalate. alpha-Isopropylmalate <=> 2-Isopropylmaleate + H2O (R03968, EC 4.2.1.33). Catalysed by 3-isopropylmalate/(R)-2-methylmalate dehydratase large subunit: leuC (BMQ_4695); 3-isopropylmalate/(R)-2-methylmalate dehydratase small subunit: leuD (BMQ_4694). Then: (2R,3S)-3-Isopropylmalate <=> 2-Isopropylmaleate + H2O (R04001, EC 4.2.1.33). Catalysed by 3-isopropylmalate/(R)-2-methylmalate dehydratase large subunit: leuC; 3-isopropylmalate/(R)-2-methylmalate dehydratase small subunit: leuD.
3) (2R,3S)-3-Isopropylmalate => 4-Methyl-2-oxopentanoate. (2R,3S)-3-Isopropylmalate + NAD+ <=> (2S)-2-Isopropyl-3-oxosuccinate + NADH + H+ (R04426, EC 1.1.1.85). Catalysed by 3-isopropylmalate dehydrogenase: BMQ_1620, leuB (BMQ_4696). Then: 4-Methyl-2-oxopentanoate + CO2 <=> (2S)-2-Isopropyl-3-oxosuccinate (R01652). Non-enzymatic.

[C10-C20 isoprenoid biosynthesis, bacteria (module M00364, complete in this genome)]
1) Dimethylallyl diphosphate + Isopentenyl diphosphate <=> Geranyl diphosphate. Dimethylallyl diphosphate + Isopentenyl diphosphate <=> Diphosphate + Geranyl diphosphate (R01658, EC 2.5.1.1). Catalysed by geranylgeranyl diphosphate synthase, type II: ispA (BMQ_4456).
2) Geranyl diphosphate + Isopentenyl diphosphate <=> trans,trans-Farnesyl diphosphate. Geranyl diphosphate + Isopentenyl diphosphate <=> Diphosphate + trans,trans-Farnesyl diphosphate (R02003, EC 2.5.1.10). Catalysed by geranylgeranyl diphosphate synthase, type II: ispA.
3) trans,trans-Farnesyl diphosphate + Isopentenyl diphosphate <=> Geranylgeranyl diphosphate. trans,trans-Farnesyl diphosphate + Isopentenyl diphosphate <=> Diphosphate + Geranylgeranyl diphosphate (R02061, EC 2.5.1.29). Catalysed by geranylgeranyl diphosphate synthase, type II: ispA.

[Cysteine biosynthesis, serine => cysteine (module M00021, complete in this genome)]
1) L-Serine <=> O-Acetyl-L-serine. L-Serine + Acetyl-CoA <=> O-Acetyl-L-serine + CoA (R00586, EC 2.3.1.30). Catalysed by serine O-acetyltransferase: cysE (BMQ_0114).
2) O-Acetyl-L-serine + Hydrogen sulfide <=> L-Cysteine. O-Acetyl-L-serine + Hydrogen sulfide <=> L-Cysteine + Acetate (R00897, EC 2.5.1.47). Catalysed by cysteine synthase: cysK (BMQ_0094), ytkP (BMQ_4840).

[Heme biosynthesis, plants and bacteria, glutamate => heme (module M00121, partly present)]
1) L-Glutamate <=> L-Glutamyl-tRNA(Glu). Reaction R05578. No gene is listed for this step.
2) L-Glutamyl-tRNA(Glu) <=> (S)-4-Amino-5-oxopentanoate. Reaction R04109 (hemA), as in step 1 of module M00846.
3) (S)-4-Amino-5-oxopentanoate <=> 5-Aminolevulinate. Reaction R02272 (gsaB, hemL), as in step 2 of module M00846.
4) 5-Aminolevulinate <=> Porphobilinogen. Reaction R00036 (hemB), as in step 3 of module M00846.
5) Porphobilinogen <=> Hydroxymethylbilane. Reaction R00084 (hemC), as in step 4 of module M00846.
6) Hydroxymethylbilane <=> Uroporphyrinogen III. Reaction R03165 (hemD), as in step 5 of module M00846.
7) Uroporphyrinogen III <=> Coproporphyrinogen III. Uroporphyrinogen III <=> Coproporphyrinogen III + 4 CO2 (R03197, EC 4.1.1.37). Catalysed by uroporphyrinogen decarboxylase: hemE (BMQ_0598).
8) Coproporphyrinogen III <=> Protoporphyrinogen IX. Coproporphyrinogen III + 2 S-Adenosyl-L-methionine <=> Protoporphyrinogen IX + 2 CO2 + 2 L-Methionine + 2 5'-Deoxyadenosine (R06895, EC 1.3.98.3). Catalysed by oxygen-independent coproporphyrinogen III oxidase: BMQ_0570, hemN (BMQ_4568).
9) Protoporphyrinogen IX <=> Protoporphyrin. Protoporphyrinogen IX + 3 Oxygen <=> Protoporphyrin + 3 Hydrogen peroxide (R03222, EC 1.3.3.4). Catalysed by protoporphyrinogen/coproporphyrinogen III oxidase: hemG (BMQ_0600), hemG (BMQ_3976).
10) Protoporphyrin <=> Heme. Protoporphyrin + Fe2+ <=> Heme + 2 H+ (R00310, EC 4.98.1.1). Catalysed by protoporphyrin/coproporphyrin ferrochelatase: hemH (BMQ_0599).

[Lysine biosynthesis, DAP aminotransferase pathway, aspartate => lysine (module M00527, partly present)]
1) L-Aspartate <=> 4-Phospho-L-aspartate. Reaction R00480 (yclM, dapG, lysC), as in step 1 of module M00018.
2) 4-Phospho-L-aspartate <=> L-Aspartate 4-semialdehyde. Reaction R02291 (asd), as in step 2 of module M00018.
3) L-Aspartate 4-semialdehyde <=> (2S,4S)-4-Hydroxy-2,3,4,5-tetrahydrodipicolinate. L-Aspartate 4-semialdehyde + Pyruvate <=> (2S,4S)-4-Hydroxy-2,3,4,5-tetrahydrodipicolinate + H2O (R10147, EC 4.3.3.7). Catalysed by 4-hydroxy-tetrahydrodipicolinate synthase: BMQ_3698, dapA (BMQ_4137).
4) (2S,4S)-4-Hydroxy-2,3,4,5-tetrahydrodipicolinate <=> 2,3,4,5-Tetrahydrodipicolinate. 2,3,4,5-Tetrahydrodipicolinate + NAD+ + H2O <=> (2S,4S)-4-Hydroxy-2,3,4,5-tetrahydrodipicolinate + NADH + H+ (R04198, EC 1.17.1.8). Catalysed by 4-hydroxy-tetrahydrodipicolinate reductase: dapB (BMQ_1384). Alternatively: 2,3,4,5-Tetrahydrodipicolinate + NADP+ + H2O <=> (2S,4S)-4-Hydroxy-2,3,4,5-tetrahydrodipicolinate + NADPH + H+ (R04199, EC 1.17.1.8). Catalysed by 4-hydroxy-tetrahydrodipicolinate reductase: dapB.
5) 2,3,4,5-Tetrahydrodipicolinate <=> LL-2,6-Diaminoheptanedioate. Reaction R07613. No gene is listed for this step.
6) LL-2,6-Diaminoheptanedioate <=> meso-2,6-Diaminoheptanedioate (R02735, EC 5.1.1.7). Catalysed by diaminopimelate epimerase: dapF (BMQ_4969).
7) meso-2,6-Diaminoheptanedioate <=> L-Lysine. meso-2,6-Diaminoheptanedioate <=> L-Lysine + CO2 (R00451, EC 4.1.1.20). Catalysed by diaminopimelate decarboxylase: lysA (BMQ_2347), lysA (BMQ_4383).

[Tryptophan biosynthesis, chorismate => tryptophan (module M00023, partly present)]
1) Chorismate <=> Anthranilate. Chorismate + Ammonia <=> Anthranilate + Pyruvate + H2O (R00985, EC 4.1.3.27). Catalysed by anthranilate synthase component I: trpE (BMQ_4323). Alternatively: Chorismate + L-Glutamine <=> Anthranilate + Pyruvate + L-Glutamate (R00986, EC 4.1.3.27). Catalysed by anthranilate synthase component I: trpE.
2) Anthranilate <=> N-(5-Phospho-D-ribosyl)anthranilate. N-(5-Phospho-D-ribosyl)anthranilate + Diphosphate <=> Anthranilate + 5-Phospho-alpha-D-ribose 1-diphosphate (R01073, EC 2.4.2.18). Catalysed by anthranilate phosphoribosyltransferase: BMQ_2963, trpD (BMQ_4322).
3) N-(5-Phospho-D-ribosyl)anthranilate <=> 1-(2-Carboxyphenylamino)-1-deoxy-D-ribulose 5-phosphate (R03509, EC 5.3.1.24). Catalysed by phosphoribosylanthranilate isomerase: trpF (BMQ_4320).
4) 1-(2-Carboxyphenylamino)-1-deoxy-D-ribulose 5-phosphate <=> Indoleglycerol phosphate. 1-(2-Carboxyphenylamino)-1-deoxy-D-ribulose 5-phosphate <=> Indoleglycerol phosphate + CO2 + H2O (R03508, EC 4.1.1.48). Catalysed by indole-3-glycerol phosphate synthase: trpC (BMQ_4321).
5) Indoleglycerol phosphate <=> L-Tryptophan. L-Serine + Indoleglycerol phosphate <=> L-Tryptophan + D-Glyceraldehyde 3-phosphate + H2O (R02722, EC 4.2.1.20). Catalysed by tryptophan synthase alpha chain: trpA (BMQ_4318); tryptophan synthase beta chain: trpB (BMQ_4319).

[Ornithine-ammonia cycle (module M00978, partly present)]
1) Ammonia <=> L-Glutamine. ATP + L-Glutamate + Ammonia <=> ADP + Orthophosphate + L-Glutamine (R00253, EC 6.3.1.2). Catalysed by glutamine synthetase: glnA (BMQ_4099).
2) L-Glutamine <=> Carbamoyl phosphate. 2 ATP + L-Glutamine + HCO3- + H2O <=> 2 ADP + Orthophosphate + L-Glutamate + Carbamoyl phosphate (R00575, EC 6.3.5.5). Catalysed by carbamoyl-phosphate synthase large subunit: carB (BMQ_0682), pyrAB (BMQ_4252); carbamoyl-phosphate synthase small subunit: carA (BMQ_0681), pyrAA (BMQ_4253).
